Two-component system - Achromobacter sp. JD417
KEGG pathway achj02020
Organism: Achromobacter sp. JD417 (Prokaryotes > Bacteria > Betaproteobacteria > Achromobacter)
Derived from the reference map by orthology, which does not show that the pathway is active here.
Only part of this genome's gene assignments is listed here.
Class: Environmental Information Processing > Signal transduction

Two-component signal transduction systems enable bacteria to sense, respond, and adapt to changes in their environment or in their intracellular state. Each two-component system consists of a sensor protein-histidine kinase (HK) and a response regulator (RR). In the prototypical two-component pathway, the sensor HK phosphorylates its own conserved His residue in response to a signal(s) in the environment. Subsequently, the phosphoryl group of HK is transferred onto a specific Asp residue on the RR. The activated RR can then effect changes in cellular physiology, often by regulating gene expression. Two-component pathways thus often enable cells to sense and respond to stimuli by inducing changes in transcription.

Interactions and regulation (reference wiring, genes placed by orthology)
* Key: -> activation, -| inhibition, => induced expression, =| repressed expression, --- binding, -+- dissociation, ..> indirect effect, -/- lost interaction, ... state change.
* Orthophosphate is linked to phoR (relation type not given)
* phoR -> phoB (phosphorylation)
* Potassium cation is linked to LN047_06205 [envZ] (relation type not given)
* kdpE => kdpA; kdpC
* Nitrogen is linked to LN047_26755 [ntrY] (relation type not given)
* the complex of cheA + LN047_11235 [aer] group (LN047_11235 [aer], LN047_01625 [mcp], LN047_16845 [mcp], LN047_25035 [mcp]) -> LN047_11110 [cheB] (phosphorylation)
* LN047_11110 [cheB] -| LN047_11235 [aer] group (demethylation)

Genes
* LN047_23410: 2Fe-2S iron-sulfur cluster-binding protein [K00245; EC 1.3.5.1]
* LN047_23415: succinate dehydrogenase [K00246]
* narH (LN047_14275): nitrate reductase / nitrite oxidoreductase, beta subunit [K00371; EC 1.7.5.1, 1.7.99.-]
* narI (LN047_14285): nitrate reductase gamma subunit [K00374; EC 1.7.5.1, 1.7.99.-]
* ccoN (LN047_17620): cytochrome c oxidase cbb3-type subunit I [K00404; EC 7.1.1.9]
* ccoO (LN047_17615): cytochrome c oxidase cbb3-type subunit II [K00405]
* ccoP (LN047_17605): cytochrome c oxidase cbb3-type subunit III [K00406]
* petA (LN047_00835): ubiquinol-cytochrome c reductase iron-sulfur subunit [K00411; EC 7.1.1.8]
* cydX (LN047_26915): cytochrome bd-I ubiquinol oxidase subunit X [K00424; EC 7.1.1.7]
* LN047_05000: cytochrome ubiquinol oxidase subunit I [K00425; EC 7.1.1.7]
* kdpA (LN047_05415): potassium-transporting ATPase potassium-binding subunit [K01546]
* kdpC (LN047_05405): potassium-transporting ATPase KdpC subunit [K01548]
* wecB (LN047_07220): UDP-N-acetylglucosamine 2-epimerase (non-hydrolysing) [K01791; EC 5.1.3.14]
* pstS (LN047_21335): phosphate transport system substrate-binding protein [K02040]
* LN047_01080: COX15/CtaA family protein [K02259; EC 1.17.99.9]
* dnaA (LN047_00005): chromosomal replication initiator protein [K02313]
* flgM (LN047_11150): negative regulator of flagellin synthesis FlgM [K02398]
* flhC (LN047_11070): flagellar transcriptional activator FlhC [K02402]
* flhD (LN047_11065): flagellar transcriptional activator FlhD [K02403]
* LN047_02965: D-alanine--poly(phosphoribitol) ligase [K03367; EC 6.1.1.13]
* LN047_01625: methyl-accepting chemotaxis protein [K03406]
* LN047_16845: methyl-accepting chemotaxis protein [K03406]
* LN047_25035: methyl-accepting chemotaxis protein [K03406]
* cheA (LN047_11090): two-component system, chemotaxis family, sensor kinase CheA [K03407; EC 2.7.13.3]
* LN047_11110: chemotaxis response regulator protein-glutamate methylesterase [K03412; EC 3.1.1.61, 3.5.1.44]
* LN047_11235: methyl-accepting chemotaxis protein [K03776]
* msrP (LN047_06455): methionine sulfoxide reductase catalytic subunit [K07147; EC 1.8.-.-]
* LN047_07230: FecR domain-containing protein [K07165]
* LN047_10315: FecR family protein [K07165]
* LN047_22250: FecR domain-containing protein [K07165]
* phoR (LN047_02435): two-component system, OmpR family, phosphate regulon sensor histidine kinase PhoR [K07636; EC 2.7.13.3]
* LN047_06205: HAMP domain-containing protein [K07638; EC 2.7.13.3]
* phoB (LN047_02440): two-component system, OmpR family, phosphate regulon response regulator PhoB [K07657]
* kdpE (LN047_05395): two-component system, OmpR family, KDP operon response regulator KdpE [K07667]
* ntrC (LN047_12965): two-component system, NtrC family, nitrogen regulation response regulator GlnG [K07712]
* ttrA (LN047_10220): tetrathionate reductase subunit A [K08357]
* nrfD (LN047_10215): tetrathionate reductase subunit C [K08359]
* LN047_00075: amino acid ABC transporter ATP-binding protein [K10004; EC 7.4.2.1]
* LN047_09315: TRAP transporter substrate-binding protein [K11688]
* LN047_16130: TRAP transporter substrate-binding protein [K11688]
* LN047_24410: TRAP transporter small permease [K11689]
* LN047_09960: TRAP transporter large permease subunit [K11690]
* LN047_12800: TRAP transporter large permease [K11690]
* LN047_13865: chemotaxis protein CheR [K13486]
* LN047_26755: HAMP domain-containing protein [K13598; EC 2.7.13.3]
* LN047_10345: crotonase/enoyl-CoA hydratase family protein [K13816]
* msrQ (LN047_06460): methionine sulfoxide reductase heme-binding subunit [K17247]
* LN047_16135: TRAP transporter large permease subunit [K21393]
* LN047_00495: sigma-70 family RNA polymerase sigma factor [K23514]
* LN047_07225: sigma-70 family RNA polymerase sigma factor [K23514]
* LN047_17010: sigma-70 family RNA polymerase sigma factor [K23514]
* LN047_22245: sigma-70 family RNA polymerase sigma factor [K23514]
